Glutamate metabolism in Eubacterium ventriosum ATCC 27560
Subsystem of MegaModel for ASV01281;seqs=8341;samples=151 from 1 members (ModelSEED/MicrobiomeNotebooks), a genome-scale metabolic model of Eubacterium ventriosum ATCC 27560. It holds 5 reactions and 9 genes.
The model file names no subsystems; reactions are grouped by the subsystem or pathway that their identifiers have in BiGG, VMH, KEGG or MetaCyc, so a group may be only a fragment of its pathway.

reaction | equation | compartment | EC | gene rule | PMID
GLNS: Glutamine Synthetase | ATP + L-glutamate + Ammonium => ADP + L-glutamine + H+ + phosphate | cytosol | 6.3.1.2 | 411463.4.2071_19.peg or 411463.4.559_18.peg | -
GLUOX: L-Glutamate:NADP+ oxidoreductase (transaminating) | 2 L-glutamate + NADP+ <=> 2-Oxoglutarate + L-glutamine + H+ + NADPH | cytosol | 1.4.1.13 | 411463.4.peg.1317 and 411463.4.peg.2305 and 411463.4.peg.2306 | -
GLUDy: glutamate dehydrogenase (NADP) | L-glutamate + H2O + NADP+ <=> 2-Oxoglutarate + H+ + NADPH + Ammonium | cytosol | 1.4.1.4 | 411463.4.2379_8.peg | -
GLUSx: glutamate synthase (NADH2) | 2-Oxoglutarate + L-glutamine + H+ + NADH => 2 L-glutamate + NAD+ | cytosol | 1.4.1.13 | 411463.4.1317_2.peg or 411463.4.2305_1.peg or 411463.4.2306_2.peg | -
GLUSy: glutamate synthase (NADPH) | 2-Oxoglutarate + L-glutamine + H+ + NADPH => 2 L-glutamate + NADP+ | cytosol | 1.4.1.13 | 411463.4.peg.2305 or 411463.4.peg.1317 or 411463.4.peg.2306 | -

Genes: 411463.4.2071_19.peg, 411463.4.559_18.peg, 411463.4.2379_8.peg, 411463.4.peg.1317, 411463.4.peg.2305, 411463.4.peg.2306, 411463.4.1317_2.peg, 411463.4.2305_1.peg, 411463.4.2306_2.peg